Metabolic pathways - Altererythrobacter sp. N1 (part 2 of 4)
KEGG pathway altn01100
Organism: Altererythrobacter sp. N1 (Prokaryotes > Bacteria > Alphaproteobacteria > Altererythrobacter)
The steps and any description are KEGG's general ones. This genome's genes are matched to them by orthology.
Only part of this genome's gene assignments is listed here.

[Citrate cycle, second carbon oxidation, 2-oxoglutarate => oxaloacetate (module M00011, complete in this genome)]
4. Succinyl-CoA <=> Succinate. ATP + Succinate + CoA <=> ADP + Orthophosphate + Succinyl-CoA (R00405, EC 6.2.1.5). Catalysed by succinyl-CoA synthetase alpha subunit: sucD (LBX01_10160); succinyl-CoA synthetase beta subunit: sucC (LBX01_05835).
5. Succinate <=> Fumarate. Quinone + Succinate <=> Hydroquinone + Fumarate (R02164, EC 1.3.5.1). Catalysed by succinate dehydrogenase flavoprotein subunit: sdhA (LBX01_10940); succinate dehydrogenase iron-sulfur subunit: LBX01_11800; succinate dehydrogenase cytochrome b subunit: sdhC (LBX01_10930); succinate dehydrogenase membrane anchor subunit: sdhD (LBX01_10935).
6. Fumarate <=> (S)-Malate. (S)-Malate <=> Fumarate + H2O (R01082, EC 4.2.1.2). Catalysed by fumarate hydratase, class I: LBX01_03500; fumarate hydratase, class II: fumC (LBX01_12855).
7. (S)-Malate <=> Oxaloacetate. (S)-Malate + NAD+ <=> Oxaloacetate + NADH + H+ (R00342, EC 1.1.1.37). Catalysed by malate dehydrogenase: mdh (LBX01_10165).

[Glycolysis, core module involving three-carbon compounds (module M00002, complete in this genome)]
1. Glycerone phosphate <=> D-Glyceraldehyde 3-phosphate. D-Glyceraldehyde 3-phosphate <=> Glycerone phosphate (R01015, EC 5.3.1.1). Catalysed by triosephosphate isomerase (TIM): tpiA (LBX01_12060).
2. D-Glyceraldehyde 3-phosphate <=> 3-Phospho-D-glyceroyl phosphate. D-Glyceraldehyde 3-phosphate + Orthophosphate + NAD+ <=> 3-Phospho-D-glyceroyl phosphate + NADH + H+ (R01061, EC 1.2.1.12). Catalysed by glyceraldehyde 3-phosphate dehydrogenase (phosphorylating): gap (LBX01_12680).
3. 3-Phospho-D-glyceroyl phosphate <=> 3-Phospho-D-glycerate. Reaction R01512.
4. 3-Phospho-D-glycerate <=> 2-Phospho-D-glycerate. 2-Phospho-D-glycerate <=> 3-Phospho-D-glycerate (R01518, EC 5.4.2.11). Catalysed by 2,3-bisphosphoglycerate-dependent phosphoglycerate mutase: gpmA (LBX01_05900).
5. 2-Phospho-D-glycerate <=> Phosphoenolpyruvate. 2-Phospho-D-glycerate <=> Phosphoenolpyruvate + H2O (R00658, EC 4.2.1.11). Catalysed by enolase 1/2/3: eno (LBX01_12290).
6. Phosphoenolpyruvate <=> Pyruvate. ATP + Pyruvate <=> ADP + Phosphoenolpyruvate (R00200, EC 2.7.1.40). Catalysed by pyruvate kinase: pyk (LBX01_08110).

[Pyrimidine deoxyribonucleotide biosynthesis, UDP => dTTP (module M00938, complete in this genome)]
1. UDP <=> dUDP. Reaction R02018.
2. dUDP <=> dUTP. ATP + dUDP <=> ADP + dUTP (R02331, EC 2.7.4.6). Catalysed by nucleoside-diphosphate kinase: ndk (LBX01_14060).
3. dUTP <=> dUMP. dUTP + H2O <=> dUMP + Diphosphate (R02100, EC 3.6.1.23). Catalysed by dUTP diphosphatase: dut (LBX01_16695).
4. dUMP <=> dTMP. dUMP + 5,10-Methylenetetrahydrofolate <=> Dihydrofolate + dTMP (R02101, EC 2.1.1.45). Catalysed by thymidylate synthase: thyA (LBX01_12735).
5. dTMP <=> dTDP. ATP + dTMP <=> ADP + dTDP (R02094, EC 2.7.4.9). Catalysed by dTMP kinase: tmk (LBX01_12255).
6. dTDP <=> dTTP. ATP + dTDP <=> ADP + dTTP (R02093, EC 2.7.4.6). Catalysed by nucleoside-diphosphate kinase: ndk.

[Tryptophan biosynthesis, chorismate => tryptophan (module M00023, complete in this genome)]
1. Chorismate <=> Anthranilate. Chorismate + Ammonia <=> Anthranilate + Pyruvate + H2O (R00985, EC 4.1.3.27). Catalysed by anthranilate synthase component I: trpE (LBX01_12050); anthranilate synthase component II: LBX01_12035. Alternatively: Chorismate + L-Glutamine <=> Anthranilate + Pyruvate + L-Glutamate (R00986, EC 4.1.3.27). Catalysed by anthranilate synthase component I: trpE; anthranilate synthase component II: LBX01_12035.
2. Anthranilate <=> N-(5-Phospho-D-ribosyl)anthranilate. Reaction R01073.
3. N-(5-Phospho-D-ribosyl)anthranilate <=> 1-(2-Carboxyphenylamino)-1-deoxy-D-ribulose 5-phosphate. Reaction R03509.
4. 1-(2-Carboxyphenylamino)-1-deoxy-D-ribulose 5-phosphate <=> Indoleglycerol phosphate. 1-(2-Carboxyphenylamino)-1-deoxy-D-ribulose 5-phosphate <=> Indoleglycerol phosphate + CO2 + H2O (R03508, EC 4.1.1.48). Catalysed by indole-3-glycerol phosphate synthase: trpC (LBX01_12025).
5. Indoleglycerol phosphate <=> L-Tryptophan. L-Serine + Indoleglycerol phosphate <=> L-Tryptophan + D-Glyceraldehyde 3-phosphate + H2O (R02722, EC 4.2.1.20). Catalysed by tryptophan synthase alpha chain: trpA (LBX01_13225); tryptophan synthase beta chain: trpB (LBX01_13220).

[Leucine biosynthesis, 2-oxoisovalerate => 2-oxoisocaproate (module M00432, complete in this genome)]
1. 3-Methyl-2-oxobutanoic acid + Acetyl-CoA <=> alpha-Isopropylmalate. alpha-Isopropylmalate + CoA <=> Acetyl-CoA + 3-Methyl-2-oxobutanoic acid + H2O (R01213, EC 2.3.3.13). Catalysed by 2-isopropylmalate synthase: leuA (LBX01_12475).
2. alpha-Isopropylmalate => (2R,3S)-3-Isopropylmalate. alpha-Isopropylmalate <=> 2-Isopropylmaleate + H2O (R03968, EC 4.2.1.33). Catalysed by 3-isopropylmalate/(R)-2-methylmalate dehydratase large subunit: leuC (LBX01_06520); 3-isopropylmalate/(R)-2-methylmalate dehydratase small subunit: leuD (LBX01_06505). Then: (2R,3S)-3-Isopropylmalate <=> 2-Isopropylmaleate + H2O (R04001, EC 4.2.1.33). Catalysed by 3-isopropylmalate/(R)-2-methylmalate dehydratase large subunit: leuC; 3-isopropylmalate/(R)-2-methylmalate dehydratase small subunit: leuD.
3. (2R,3S)-3-Isopropylmalate <=> 4-Methyl-2-oxopentanoate. (2R,3S)-3-Isopropylmalate + NAD+ <=> (2S)-2-Isopropyl-3-oxosuccinate + NADH + H+ (R04426, EC 1.1.1.85). Catalysed by 3-isopropylmalate dehydrogenase: leuB (LBX01_07625). Then: 4-Methyl-2-oxopentanoate + CO2 <=> (2S)-2-Isopropyl-3-oxosuccinate (R01652). Non-enzymatic.

[Lipoic acid biosynthesis, plants and bacteria, octanoyl-ACP => dihydrolipoyl-E2/H (module M00881, complete in this genome)]
1. Octanoyl-[acp] <=> [Lipoyl-carrier protein E2]-N6-octanoyl-L-lysine. Octanoyl-[acp] + Lipoyl-carrier protein E2 <=> [Lipoyl-carrier protein E2]-N6-octanoyl-L-lysine + Acyl-carrier protein (R12427, EC 2.3.1.181). Catalysed by lipoyl(octanoyl) transferase: lipB (LBX01_00995).
2. [Lipoyl-carrier protein E2]-N6-octanoyl-L-lysine <=> Enzyme N6-(dihydrolipoyl)lysine. [Lipoyl-carrier protein E2]-N6-octanoyl-L-lysine + [Fe-S] cluster scaffold protein carrying a [4Fe-4S]2+ cluster + 2 S-Adenosyl-L-methionine + 2 Reduced [2Fe-2S] ferredoxin + 8 H+ <=> Enzyme N6-(dihydrolipoyl)lysine + [Fe-S] cluster scaffold protein + 2 Hydrogen sulfide + 4 Fe2+ + 2 L-Methionine + 2 5'-Deoxyadenosine + 2 Oxidized [2Fe-2S] ferredoxin (R12423, EC 2.8.1.8). Catalysed by lipoyl synthase: lipA (LBX01_12165).
3. From the substrate of step 1: Octanoyl-[acp] <=> [Glycine cleavage system H]-N6-octanoyl-L-lysine. Octanoyl-[acp] + Glycine cleavage system H <=> [Glycine cleavage system H]-N6-octanoyl-L-lysine + Acyl-carrier protein (R12428, EC 2.3.1.181). Catalysed by lipoyl(octanoyl) transferase: lipB.
4. [Glycine cleavage system H]-N6-octanoyl-L-lysine <=> Dihydrolipoylprotein. [Glycine cleavage system H]-N6-octanoyl-L-lysine + [Fe-S] cluster scaffold protein carrying a [4Fe-4S]2+ cluster + 2 S-Adenosyl-L-methionine + 2 Reduced [2Fe-2S] ferredoxin + 8 H+ <=> Dihydrolipoylprotein + [Fe-S] cluster scaffold protein + 2 Hydrogen sulfide + 4 Fe2+ + 2 L-Methionine + 2 5'-Deoxyadenosine + 2 Oxidized [2Fe-2S] ferredoxin (R12424, EC 2.8.1.8). Catalysed by lipoyl synthase: lipA.

[Pentose phosphate pathway, non-oxidative phase, fructose-6P => ribose-5P (module M00007, complete in this genome)]
1. D-Fructose 6-phosphate + D-Glyceraldehyde 3-phosphate <=> D-Erythrose 4-phosphate + D-Xylulose 5-phosphate. Reaction R01067.
2. D-Erythrose 4-phosphate + D-Fructose 6-phosphate <=> Sedoheptulose 7-phosphate + D-Glyceraldehyde 3-phosphate. Sedoheptulose 7-phosphate + D-Glyceraldehyde 3-phosphate <=> D-Erythrose 4-phosphate + D-Fructose 6-phosphate (R08575, EC 2.2.1.2). Catalysed by transaldolase: fsa (LBX01_13465).
3. Sedoheptulose 7-phosphate + D-Glyceraldehyde 3-phosphate <=> D-Ribose 5-phosphate + D-Xylulose 5-phosphate. Reaction R01641.
4. D-Xylulose 5-phosphate <=> D-Ribulose 5-phosphate. D-Ribulose 5-phosphate <=> D-Xylulose 5-phosphate (R01529, EC 5.1.3.1). Catalysed by ribulose-phosphate 3-epimerase: rpe (LBX01_05345).
5. D-Ribulose 5-phosphate <=> D-Ribose 5-phosphate. D-Ribose 5-phosphate <=> D-Ribulose 5-phosphate (R01056, EC 5.3.1.6). Catalysed by ribose 5-phosphate isomerase B: rpiB (LBX01_12360).

[Entner-Doudoroff pathway, glucose-6P => glyceraldehyde-3P + pyruvate (module M00008, complete in this genome)]
1. beta-D-Glucose 6-phosphate <=> D-Glucono-1,5-lactone 6-phosphate. beta-D-Glucose 6-phosphate + NADP+ <=> D-Glucono-1,5-lactone 6-phosphate + NADPH + H+ (R02736, EC 1.1.1.363, 1.1.1.49). Catalysed by glucose-6-phosphate 1-dehydrogenase: zwf (LBX01_15880).
2. D-Glucono-1,5-lactone 6-phosphate <=> 6-Phospho-D-gluconate. Reaction R02035.
3. 6-Phospho-D-gluconate <=> 2-Dehydro-3-deoxy-6-phospho-D-gluconate. 6-Phospho-D-gluconate <=> 2-Dehydro-3-deoxy-6-phospho-D-gluconate + H2O (R02036, EC 4.2.1.12). Catalysed by phosphogluconate dehydratase: edd (LBX01_15875).
4. 2-Dehydro-3-deoxy-6-phospho-D-gluconate <=> D-Glyceraldehyde 3-phosphate + Pyruvate (R05605, EC 4.1.2.14). Catalysed by 2-dehydro-3-deoxyphosphogluconate aldolase / (4S)-4-hydroxy-2-oxoglutarate aldolase: eda (LBX01_15865).

[Adenine ribonucleotide biosynthesis, IMP => ADP,ATP (module M00049, complete in this genome)]
1. IMP <=> N6-(1,2-Dicarboxyethyl)-AMP. Reaction R01135.
2. N6-(1,2-Dicarboxyethyl)-AMP <=> AMP. N6-(1,2-Dicarboxyethyl)-AMP <=> Fumarate + AMP (R01083, EC 4.3.2.2). Catalysed by adenylosuccinate lyase: purB.
3. AMP => ADP. Reaction R00127 or R00333.
4. ADP <=> ATP. ATP + NDP <=> ADP + Nucleoside triphosphate (R00331, EC 2.7.4.6). Catalysed by nucleoside-diphosphate kinase: ndk.

[Glutathione biosynthesis, glutamate => glutathione (module M00118, complete in this genome)]
1. L-Glutamate <=> gamma-L-Glutamyl-L-cysteine. ATP + L-Glutamate + L-Cysteine <=> ADP + Orthophosphate + gamma-L-Glutamyl-L-cysteine (R00894, EC 6.3.2.2). Catalysed by glutamate---cysteine ligase: LBX01_00420.
2. gamma-L-Glutamyl-L-cysteine <=> Glutathione. ATP + gamma-L-Glutamyl-L-cysteine + Glycine <=> ADP + Orthophosphate + Glutathione (R00497, EC 6.3.2.3). Catalysed by glutathione synthase: gshB (LBX01_11150).

[CAM (Crassulacean acid metabolism), light (module M00169, complete in this genome)]
1. (S)-Malate <=> Pyruvate + CO2. (S)-Malate + NADP+ <=> Pyruvate + CO2 + NADPH + H+ (R00216, EC 1.1.1.40). Catalysed by malate dehydrogenase (oxaloacetate-decarboxylating)(NADP+): LBX01_02220.
2. Pyruvate <=> Phosphoenolpyruvate. ATP + Pyruvate + Orthophosphate <=> AMP + Phosphoenolpyruvate + Diphosphate (R00206, EC 2.7.9.1). Catalysed by pyruvate, orthophosphate dikinase: ppdK (LBX01_11620).

[Proline degradation, proline => glutamate (module M00970, complete in this genome)]
1. L-Proline <=> (S)-1-Pyrroline-5-carboxylate. L-Proline + Quinone <=> (S)-1-Pyrroline-5-carboxylate + Hydroquinone (R01253, EC 1.5.5.2). Catalysed by RHH-type transcriptional regulator, proline utilization regulon repressor / proline dehydrogenase / delta 1-pyrroline-5-carboxylate dehydrogenase: putA (LBX01_00190), putA (LBX01_15130).
2. (S)-1-Pyrroline-5-carboxylate <=> L-Glutamate 5-semialdehyde. L-Glutamate 5-semialdehyde <=> (S)-1-Pyrroline-5-carboxylate + H2O (R03314). Non-enzymatic.
3. L-Glutamate 5-semialdehyde <=> L-Glutamate. L-Glutamate 5-semialdehyde + NADP+ + H2O <=> L-Glutamate + NADPH + H+ (R13148, EC 1.2.1.88). Catalysed by RHH-type transcriptional regulator, proline utilization regulon repressor / proline dehydrogenase / delta 1-pyrroline-5-carboxylate dehydrogenase: putA.

[GDP-L-Fuc biosynthesis, GDP-Man => GDP-L-Fuc (module M01016, complete in this genome)]
1. GDP-mannose <=> GDP-4-dehydro-6-deoxy-D-mannose. GDP-mannose <=> GDP-4-dehydro-6-deoxy-D-mannose + H2O (R00888, EC 4.2.1.47). Catalysed by GDPmannose 4,6-dehydratase: gmd (LBX01_00660).
2. GDP-4-dehydro-6-deoxy-D-mannose <=> GDP-L-fucose. GDP-L-fucose + NADP+ <=> GDP-4-dehydro-6-deoxy-D-mannose + NADPH + H+ (R05692, EC 1.1.1.271). Catalysed by GDP-L-fucose synthase: LBX01_00655.

[Zeaxanthin biosynthesis, lycopene => beta-carotene => zeaxanthin (module M01045, complete in this genome)]
1. Lycopene <=> gamma-Carotene (R05341, EC 5.5.1.19). Catalysed by lycopene beta-cyclase: crtY (LBX01_15990).
2. gamma-Carotene <=> beta-Carotene (R03824, EC 5.5.1.19). Catalysed by lycopene beta-cyclase: crtY.
3. beta-Carotene => beta-Cryptoxanthin. Reaction R07558.
4. beta-Cryptoxanthin => Zeaxanthin. Reaction R07559.

[Pimeloyl-ACP biosynthesis, BioC-BioH pathway, malonyl-ACP => pimeloyl-ACP (module M00572, partly present)]
1. Malonyl-[acyl-carrier protein] <=> Malonyl-[acp] methyl ester. Reaction R09543.
2. Malonyl-[acp] methyl ester <=> 3-Ketoglutaryl-[acp] methyl ester. Malonyl-[acp] methyl ester + Malonyl-[acyl-carrier protein] <=> 3-Ketoglutaryl-[acp] methyl ester + CO2 + Acyl-carrier protein (R10115, EC 2.3.1.179). Catalysed by 3-oxoacyl-[acyl-carrier-protein] synthase II: fabF.
3. 3-Ketoglutaryl-[acp] methyl ester <=> 3-Hydroxyglutaryl-[acp] methyl ester. 3-Ketoglutaryl-[acp] methyl ester + NADPH + H+ <=> 3-Hydroxyglutaryl-[acp] methyl ester + NADP+ (R10116, EC 1.1.1.100). Catalysed by 3-oxoacyl-[acyl-carrier protein] reductase: LBX01_10925.
4. 3-Hydroxyglutaryl-[acp] methyl ester <=> Enoylglutaryl-[acp] methyl ester. 3-Hydroxyglutaryl-[acp] methyl ester <=> Enoylglutaryl-[acp] methyl ester + H2O (R10117, EC 4.2.1.59). Catalysed by 3-hydroxyacyl-[acyl-carrier-protein] dehydratase: fabZ.
5. Enoylglutaryl-[acp] methyl ester <=> Glutaryl-[acp] methyl ester. Enoylglutaryl-[acp] methyl ester + NADPH + H+ <=> Glutaryl-[acp] methyl ester + NADP+ (R10118, EC 1.3.1.10). Catalysed by enoyl-[acyl-carrier protein] reductase I: fabI.
6. Glutaryl-[acp] methyl ester <=> 3-Ketopimeloyl-[acp] methyl ester. Glutaryl-[acp] methyl ester + Malonyl-[acyl-carrier protein] <=> 3-Ketopimeloyl-[acp] methyl ester + CO2 + Acyl-carrier protein (R10119, EC 2.3.1.179). Catalysed by 3-oxoacyl-[acyl-carrier-protein] synthase II: fabF.
7. 3-Ketopimeloyl-[acp] methyl ester <=> 3-Hydroxypimeloyl-[acp] methyl ester. 3-Ketopimeloyl-[acp] methyl ester + NADPH + H+ <=> 3-Hydroxypimeloyl-[acp] methyl ester + NADP+ (R10120, EC 1.1.1.100). Catalysed by 3-oxoacyl-[acyl-carrier protein] reductase: LBX01_10925.
8. 3-Hydroxypimeloyl-[acp] methyl ester <=> Enoylpimeloyl-[acp] methyl ester. 3-Hydroxypimeloyl-[acp] methyl ester <=> Enoylpimeloyl-[acp] methyl ester + H2O (R10121, EC 4.2.1.59). Catalysed by 3-hydroxyacyl-[acyl-carrier-protein] dehydratase: fabZ.
9. Enoylpimeloyl-[acp] methyl ester <=> Pimeloyl-[acyl-carrier protein] methyl ester. Enoylpimeloyl-[acp] methyl ester + NADPH + H+ <=> Pimeloyl-[acyl-carrier protein] methyl ester + NADP+ (R10122, EC 1.3.1.10). Catalysed by enoyl-[acyl-carrier protein] reductase I: fabI.
10. Pimeloyl-[acyl-carrier protein] methyl ester <=> Pimeloyl-[acyl-carrier protein]. Reaction R09725.

[Pentose phosphate pathway (Pentose phosphate cycle) (module M00004, partly present)]
1. beta-D-Glucose 6-phosphate <=> D-Glucono-1,5-lactone 6-phosphate. Reaction R02736 (zwf), as in step 1 of module M00008. Alternatively: beta-D-Glucose 6-phosphate + NAD+ <=> D-Glucono-1,5-lactone 6-phosphate + NADH + H+ (R10907, EC 1.1.1.363). Catalysed by glucose-6-phosphate 1-dehydrogenase: zwf.
2. D-Glucono-1,5-lactone 6-phosphate <=> 6-Phospho-D-gluconate. Reaction R02035.
3. 6-Phospho-D-gluconate <=> D-Ribulose 5-phosphate. Reaction R01528 or R10221.
4. D-Ribulose 5-phosphate <=> D-Xylulose 5-phosphate. Reaction R01529 (rpe), as in step 4 of module M00007.
5. From the product of step 3: D-Ribulose 5-phosphate <=> D-Ribose 5-phosphate. Reaction R01056 (rpiB), as in step 5 of module M00007.
6. D-Ribose 5-phosphate + D-Xylulose 5-phosphate <=> Sedoheptulose 7-phosphate + D-Glyceraldehyde 3-phosphate. Reaction R01641.
7. Sedoheptulose 7-phosphate + D-Glyceraldehyde 3-phosphate <=> D-Erythrose 4-phosphate + D-Fructose 6-phosphate. Reaction R08575 (fsa), as in step 2 of module M00007.
8. D-Erythrose 4-phosphate + D-Xylulose 5-phosphate <=> D-Fructose 6-phosphate + D-Glyceraldehyde 3-phosphate. Reaction R01067.
9. D-Fructose 6-phosphate <=> alpha-D-Glucose 6-phosphate. alpha-D-Glucose 6-phosphate <=> D-Fructose 6-phosphate (R13199, EC 5.3.1.9). Catalysed by glucose-6-phosphate isomerase: pgi (LBX01_10660).
10. alpha-D-Glucose 6-phosphate <=> beta-D-Glucose 6-phosphate (R02739, EC 5.3.1.9). Catalysed by glucose-6-phosphate isomerase: pgi.

[Heme biosynthesis, plants and bacteria, glutamate => heme (module M00121, partly present)]
1. L-Glutamate <=> L-Glutamyl-tRNA(Glu). tRNA(Glu) + L-Glutamate + ATP <=> L-Glutamyl-tRNA(Glu) + Diphosphate + AMP (R05578, EC 6.1.1.17). Catalysed by glutamyl-tRNA synthetase: gltX (LBX01_08105), gltX (LBX01_12000).
2. L-Glutamyl-tRNA(Glu) <=> (S)-4-Amino-5-oxopentanoate. Reaction R04109.
3. (S)-4-Amino-5-oxopentanoate <=> 5-Aminolevulinate. Reaction R02272.
4. 5-Aminolevulinate <=> Porphobilinogen. 2 5-Aminolevulinate <=> Porphobilinogen + 2 H2O (R00036, EC 4.2.1.24). Catalysed by porphobilinogen synthase: hemB (LBX01_03275).
5. Porphobilinogen <=> Hydroxymethylbilane. 4 Porphobilinogen + H2O <=> Hydroxymethylbilane + 4 Ammonia (R00084, EC 2.5.1.61). Catalysed by hydroxymethylbilane synthase: hemC (LBX01_07485).
6. Hydroxymethylbilane <=> Uroporphyrinogen III. Reaction R03165.
7. Uroporphyrinogen III <=> Coproporphyrinogen III. Uroporphyrinogen III <=> Coproporphyrinogen III + 4 CO2 (R03197, EC 4.1.1.37). Catalysed by uroporphyrinogen decarboxylase: hemE (LBX01_03405).
8. Coproporphyrinogen III <=> Protoporphyrinogen IX. Coproporphyrinogen III + Oxygen <=> Protoporphyrinogen IX + 2 CO2 + 2 H2O (R03220, EC 1.3.3.3). Catalysed by coproporphyrinogen III oxidase: hemF (LBX01_10310). Alternatively: Coproporphyrinogen III + 2 S-Adenosyl-L-methionine <=> Protoporphyrinogen IX + 2 CO2 + 2 L-Methionine + 2 5'-Deoxyadenosine (R06895, EC 1.3.98.3). Catalysed by oxygen-independent coproporphyrinogen III oxidase: hemN (LBX01_00205).
9. Protoporphyrinogen IX <=> Protoporphyrin. Reaction R03222 or R09489 or R12605.
10. Protoporphyrin <=> Heme. Protoporphyrin + Fe2+ <=> Heme + 2 H+ (R00310, EC 4.98.1.1). Catalysed by protoporphyrin/coproporphyrin ferrochelatase: hemH (LBX01_01175).

[Reductive pentose phosphate cycle (Calvin cycle) (module M00165, partly present)]
1. CO2 + D-Ribulose 1,5-bisphosphate <=> 3-Phospho-D-glycerate. Reaction R00024.
2. 3-Phospho-D-glycerate <=> 3-Phospho-D-glyceroyl phosphate. Reaction R01512.
3. 3-Phospho-D-glyceroyl phosphate <=> D-Glyceraldehyde 3-phosphate. Reaction R01061 (gap), as in step 2 of module M00002.
4. D-Glyceraldehyde 3-phosphate <=> Glycerone phosphate. Reaction R01015 (tpiA), as in step 1 of module M00002.
5. D-Glyceraldehyde 3-phosphate + Glycerone phosphate <=> D-Fructose 1,6-bisphosphate. Reaction R01068.
6. D-Fructose 1,6-bisphosphate <=> D-Fructose 6-phosphate. D-Fructose 1,6-bisphosphate + H2O <=> D-Fructose 6-phosphate + Orthophosphate (R00762, EC 3.1.3.11). Catalysed by fructose-1,6-bisphosphatase II / sedoheptulose-1,7-bisphosphatase: glpX (LBX01_06135).
7. D-Fructose 6-phosphate + D-Glyceraldehyde 3-phosphate <=> D-Erythrose 4-phosphate + D-Xylulose 5-phosphate. Reaction R01067.
8. D-Erythrose 4-phosphate + Glycerone phosphate <=> Sedoheptulose 1,7-bisphosphate. Reaction R01829.
9. From the product of step 7: D-Erythrose 4-phosphate + D-Fructose 6-phosphate <=> Sedoheptulose 7-phosphate + D-Glyceraldehyde 3-phosphate. Reaction R08575 (fsa), as in step 2 of module M00007.
10. From the product of step 8: Sedoheptulose 1,7-bisphosphate <=> Sedoheptulose 7-phosphate. Sedoheptulose 1,7-bisphosphate + H2O <=> Sedoheptulose 7-phosphate + Orthophosphate (R01845, EC 3.1.3.11, 3.1.3.37). Catalysed by fructose-1,6-bisphosphatase II / sedoheptulose-1,7-bisphosphatase: glpX.
11. Sedoheptulose 7-phosphate + D-Glyceraldehyde 3-phosphate <=> D-Ribose 5-phosphate + D-Xylulose 5-phosphate. Reaction R01641.
12. D-Ribose 5-phosphate <=> D-Ribulose 5-phosphate. Reaction R01056 (rpiB), as in step 5 of module M00007.
13. From the product of step 11: D-Xylulose 5-phosphate <=> D-Ribulose 5-phosphate. Reaction R01529 (rpe), as in step 4 of module M00007.
14. D-Ribulose 5-phosphate <=> D-Ribulose 1,5-bisphosphate. Reaction R01523.

[PreQ1 biosynthesis, GTP => 7-Aminomethyl-7-deazaguanine (module M00988, partly present)]
1. GTP <=> Formamidopyrimidine nucleoside triphosphate. GTP + H2O <=> Formamidopyrimidine nucleoside triphosphate (R00428, EC 3.5.4.16). Catalysed by GTP cyclohydrolase IA: folE (LBX01_10795).
2. Formamidopyrimidine nucleoside triphosphate <=> 2,5-Diaminopyrimidine nucleoside triphosphate. Formamidopyrimidine nucleoside triphosphate + H2O <=> 2,5-Diaminopyrimidine nucleoside triphosphate + Formate (R05046, EC 3.5.4.16). Catalysed by GTP cyclohydrolase IA: folE.
3. 2,5-Diaminopyrimidine nucleoside triphosphate <=> 2,5-Diamino-6-(5'-triphosphoryl-3',4'-trihydroxy-2'-oxopentyl)-amino-4-oxopyrimidine (R05048, EC 3.5.4.16). Catalysed by GTP cyclohydrolase IA: folE.
4. 2,5-Diamino-6-(5'-triphosphoryl-3',4'-trihydroxy-2'-oxopentyl)-amino-4-oxopyrimidine <=> 7,8-Dihydroneopterin 3'-triphosphate. 7,8-Dihydroneopterin 3'-triphosphate + H2O <=> 2,5-Diamino-6-(5'-triphosphoryl-3',4'-trihydroxy-2'-oxopentyl)-amino-4-oxopyrimidine (R04639, EC 3.5.4.16). Catalysed by GTP cyclohydrolase IA: folE.
5. 7,8-Dihydroneopterin 3'-triphosphate <=> 6-Carboxy-5,6,7,8-tetrahydropterin. Reaction R09959.
6. 6-Carboxy-5,6,7,8-tetrahydropterin <=> 7-Carboxy-7-carbaguanine. 6-Carboxy-5,6,7,8-tetrahydropterin <=> 7-Carboxy-7-carbaguanine + Ammonia (R10002, EC 4.3.99.3). Catalysed by 7-carboxy-7-deazaguanine synthase: LBX01_16380.
7. 7-Carboxy-7-carbaguanine <=> 7-Cyano-7-carbaguanine. 2 ATP + Ammonia + 7-Carboxy-7-carbaguanine <=> 2 AMP + 2 Diphosphate + 7-Cyano-7-carbaguanine (R09978, EC 6.3.4.20). Catalysed by 7-cyano-7-deazaguanine synthase: queC (LBX01_02495).
8. 7-Cyano-7-carbaguanine <=> 7-Aminomethyl-7-carbaguanine. 7-Aminomethyl-7-carbaguanine + 2 NADP+ <=> 7-Cyano-7-carbaguanine + 2 NADPH + 2 H+ (R07605, EC 1.7.1.13). Catalysed by 7-cyano-7-deazaguanine reductase: queF (LBX01_14560).

[C5 isoprenoid biosynthesis, non-mevalonate pathway (module M00096, partly present)]
1. D-Glyceraldehyde 3-phosphate + Pyruvate <=> 1-Deoxy-D-xylulose 5-phosphate. Pyruvate + D-Glyceraldehyde 3-phosphate <=> 1-Deoxy-D-xylulose 5-phosphate + CO2 (R05636, EC 2.2.1.7). Catalysed by 1-deoxy-D-xylulose-5-phosphate synthase: dxs (LBX01_05380).
2. 1-Deoxy-D-xylulose 5-phosphate <=> 2-C-Methyl-D-erythritol 4-phosphate. 2-C-Methyl-D-erythritol 4-phosphate + NADP+ <=> 1-Deoxy-D-xylulose 5-phosphate + NADPH + H+ (R05688, EC 1.1.1.267). Catalysed by 1-deoxy-D-xylulose-5-phosphate reductoisomerase: dxr (LBX01_14755).
3. 2-C-Methyl-D-erythritol 4-phosphate <=> 4-(Cytidine 5'-diphospho)-2-C-methyl-D-erythritol. Reaction R05633.
4. 4-(Cytidine 5'-diphospho)-2-C-methyl-D-erythritol <=> 2-Phospho-4-(cytidine 5'-diphospho)-2-C-methyl-D-erythritol. Reaction R05634.
5. 2-Phospho-4-(cytidine 5'-diphospho)-2-C-methyl-D-erythritol <=> 2-C-Methyl-D-erythritol 2,4-cyclodiphosphate. Reaction R05637.
6. 2-C-Methyl-D-erythritol 2,4-cyclodiphosphate <=> 1-Hydroxy-2-methyl-2-butenyl 4-diphosphate. 2-C-Methyl-D-erythritol 2,4-cyclodiphosphate + 2 Reduced ferredoxin <=> 1-Hydroxy-2-methyl-2-butenyl 4-diphosphate + H2O + 2 Oxidized ferredoxin (R08689, EC 1.17.7.1). Catalysed by (E)-4-hydroxy-3-methylbut-2-enyl-diphosphate synthase: ispG (LBX01_16560). Alternatively: 1-Hydroxy-2-methyl-2-butenyl 4-diphosphate + H2O + Oxidized flavodoxin <=> 2-C-Methyl-D-erythritol 2,4-cyclodiphosphate + Reduced flavodoxin (R10859, EC 1.17.7.3). Catalysed by (E)-4-hydroxy-3-methylbut-2-enyl-diphosphate synthase: ispG.
7. 1-Hydroxy-2-methyl-2-butenyl 4-diphosphate <=> Isopentenyl diphosphate. 1-Hydroxy-2-methyl-2-butenyl 4-diphosphate + 2 Reduced ferredoxin + 2 H+ <=> Isopentenyl diphosphate + 2 Oxidized ferredoxin + H2O (R05884, EC 1.17.7.4). Catalysed by 4-hydroxy-3-methylbut-2-en-1-yl diphosphate reductase: ispH (LBX01_16160).
8. Isopentenyl diphosphate <=> Dimethylallyl diphosphate. Reaction R01123.

[Deoxyribonucleotide biosynthesis, ADP/GDP/CDP/UDP => dATP/dGTP/dCTP/dUTP (module M00053, partly present)]
1. ADP <=> dADP. Reaction R02017.
2. dADP <=> dATP. ATP + dADP <=> ADP + dATP (R01137, EC 2.7.4.6). Catalysed by nucleoside-diphosphate kinase: ndk.
3. New starting compound: GDP <=> dGDP. Reaction R02019.
4. dGDP <=> dGTP. ATP + dGDP <=> ADP + dGTP (R01857, EC 2.7.4.6). Catalysed by nucleoside-diphosphate kinase: ndk.
5. New starting compound: CDP <=> dCDP. Reaction R02024.
6. dCDP <=> dCTP. ATP + dCDP <=> ADP + dCTP (R02326, EC 2.7.4.6). Catalysed by nucleoside-diphosphate kinase: ndk.
7. New starting compound: UDP <=> dUDP. Reaction R02018.
8. dUDP <=> dUTP. Reaction R02331 (ndk), as in step 2 of module M00938.

[Pyridoxal phosphate biosynthesis, erythrose-4P => pyridoxal-P (module M00124, partly present)]
1. D-Erythrose 4-phosphate <=> 4-Phospho-D-erythronate. Reaction R01825.
2. 4-Phospho-D-erythronate <=> 2-Oxo-3-hydroxy-4-phosphobutanoate. Reaction R04210.
3. 2-Oxo-3-hydroxy-4-phosphobutanoate <=> O-Phospho-4-hydroxy-L-threonine. Reaction R05085.
4. O-Phospho-4-hydroxy-L-threonine <=> 2-Amino-3-oxo-4-phosphonooxybutyrate. O-Phospho-4-hydroxy-L-threonine + NAD+ <=> 2-Amino-3-oxo-4-phosphonooxybutyrate + NADH + H+ (R05681, EC 1.1.1.262). Catalysed by 4-hydroxythreonine-4-phosphate dehydrogenase: pdxA (LBX01_14085).
5. 2-Amino-3-oxo-4-phosphonooxybutyrate <=> 3-Amino-2-oxopropyl phosphate. 2-Amino-3-oxo-4-phosphonooxybutyrate <=> 3-Amino-2-oxopropyl phosphate + CO2 (R07406, EC 1.1.1.262). Catalysed by 4-hydroxythreonine-4-phosphate dehydrogenase: pdxA.
6. 3-Amino-2-oxopropyl phosphate <=> Pyridoxine phosphate. 3-Amino-2-oxopropyl phosphate + 1-Deoxy-D-xylulose 5-phosphate <=> Pyridoxine phosphate + Orthophosphate + 2 H2O (R05838, EC 2.6.99.2). Catalysed by pyridoxine 5-phosphate synthase: LBX01_13905.
7. Pyridoxine phosphate <=> Pyridoxal phosphate. Pyridoxine phosphate + Oxygen <=> Hydrogen peroxide + Pyridoxal phosphate (R00278, EC 1.4.3.5). Catalysed by pyridoxamine 5'-phosphate oxidase: pdxH (LBX01_03030).

[Glycine cleavage system (module M00621, partly present)]
1. Glycine + Lipoylprotein <=> [Protein]-S8-aminomethyldihydrolipoyllysine + CO2 (R03425, EC 1.4.4.2). Catalysed by glycine cleavage system P protein (glycine dehydrogenase) subunit 1: gcvPA (LBX01_08830).
2. [Protein]-S8-aminomethyldihydrolipoyllysine + Tetrahydrofolate <=> Dihydrolipoylprotein + 5,10-Methylenetetrahydrofolate + Ammonia (R04125, EC 2.1.2.10). Catalysed by glycine cleavage system T protein (aminomethyltransferase): gcvT (LBX01_08820).
3. Dihydrolipoylprotein <=> Lipoylprotein. Dihydrolipoylprotein + NAD+ <=> Lipoylprotein + NADH + H+ (R03815, EC 1.8.1.4). Catalysed by dihydrolipoyl dehydrogenase: lpdA.
4. From the substrate of step 2: Glycine + Tetrahydrofolate <=> Ammonia + 5,10-Methylenetetrahydrofolate. Glycine + Tetrahydrofolate + NAD+ <=> 5,10-Methylenetetrahydrofolate + Ammonia + CO2 + NADH + H+ (R01221, EC 1.4.1.27). Catalysed by glycine cleavage system P protein (glycine dehydrogenase) subunit 1: gcvPA; dihydrolipoyl dehydrogenase: lpdA; glycine cleavage system T protein (aminomethyltransferase): gcvT; glycine cleavage system H protein: gcvH (LBX01_08825).

[Adenine ribonucleotide degradation, AMP => Urate (module M00958, partly present)]
1. AMP <=> IMP. Reaction R00181.
2. IMP <=> Inosine. IMP + H2O <=> Inosine + Orthophosphate (R01126, EC 3.1.3.5). Catalysed by 5'/3'-nucleotidase: surE (LBX01_08705).
3. From the substrate of step 1: AMP <=> Adenosine. AMP + H2O <=> Adenosine + Orthophosphate (R00183, EC 3.1.3.5). Catalysed by 5'/3'-nucleotidase: surE.
4. Adenosine <=> Inosine. Adenosine + H2O <=> Inosine + Ammonia (R01560, EC 3.5.4.4). Catalysed by purine-nucleoside/S-methyl-5'-thioadenosine phosphorylase / adenosine deaminase: pgeF (LBX01_05950).
5. Inosine <=> Hypoxanthine. Inosine + Orthophosphate <=> Hypoxanthine + alpha-D-Ribose 1-phosphate (R01863, EC 2.4.2.1). Catalysed by purine-nucleoside/S-methyl-5'-thioadenosine phosphorylase / adenosine deaminase: pgeF.
6. Hypoxanthine <=> Xanthine. Reaction R01768 or R01769.
7. Xanthine <=> Urate. Reaction R02103 or R02107.

[Ornithine-ammonia cycle (module M00978, partly present)]
1. Ammonia <=> L-Glutamine. ATP + L-Glutamate + Ammonia <=> ADP + Orthophosphate + L-Glutamine (R00253, EC 6.3.1.2). Catalysed by glutamine synthetase: glnA (LBX01_09155).
2. L-Glutamine <=> Carbamoyl phosphate. 2 ATP + L-Glutamine + HCO3- + H2O <=> 2 ADP + Orthophosphate + L-Glutamate + Carbamoyl phosphate (R00575, EC 6.3.5.5). Catalysed by carbamoyl-phosphate synthase large subunit: carB (LBX01_12325); carbamoyl-phosphate synthase small subunit: carA (LBX01_12330).
3. Carbamoyl phosphate <=> L-Citrulline. Carbamoyl phosphate + L-Ornithine <=> Orthophosphate + L-Citrulline (R01398, EC 2.1.3.3). Catalysed by ornithine carbamoyltransferase: argF (LBX01_02510).
4. L-Citrulline <=> N-(L-Arginino)succinate. Reaction R01954.
5. N-(L-Arginino)succinate <=> L-Arginine. N-(L-Arginino)succinate <=> Fumarate + L-Arginine (R01086, EC 4.3.2.1). Catalysed by argininosuccinate lyase: argH (LBX01_14445).
6. L-Arginine <=> CO2 + Ammonia. Reaction R13308.

[Guanine ribonucleotide biosynthesis, IMP => GDP,GTP (module M00050, partly present)]
1. IMP <=> Xanthosine 5'-phosphate. IMP + NAD+ + H2O <=> Xanthosine 5'-phosphate + NADH + H+ (R01130, EC 1.1.1.205). Catalysed by IMP dehydrogenase: guaB (LBX01_10970).
2. Xanthosine 5'-phosphate <=> GMP. Reaction R01230 or R01231.
3. GMP <=> GDP. ATP + GMP <=> ADP + GDP (R00332, EC 2.7.4.8). Catalysed by guanylate kinase: gmk (LBX01_13695).
4. GDP <=> GTP. ATP + GDP <=> ADP + GTP (R00330, EC 2.7.4.6). Catalysed by nucleoside-diphosphate kinase: ndk.

[Pyrimidine ribonucleotide biosynthesis, UMP => UDP/UTP,CDP/CTP (module M00052, partly present)]
1. UMP <=> UDP. ATP + UMP <=> ADP + UDP (R00158, EC 2.7.4.22). Catalysed by uridylate kinase: pyrH (LBX01_14775).
2. UDP <=> UTP. ATP + UDP <=> ADP + UTP (R00156, EC 2.7.4.6). Catalysed by nucleoside-diphosphate kinase: ndk.
3. UTP <=> CTP. Reaction R00571 or R00573.
4. CTP <=> CDP. ATP + CDP <=> ADP + CTP (R00570, EC 2.7.4.6). Catalysed by nucleoside-diphosphate kinase: ndk.

[ADP-LDmanHep biosynthesis, sedoheptulose-7P => ADP-LDmanHep (module M00064, partly present)]
1. Sedoheptulose 7-phosphate <=> D-glycero-beta-D-manno-Heptose 7-phosphate. Reaction R05645.
2. D-glycero-beta-D-manno-Heptose 7-phosphate <=> D-glycero-beta-D-manno-Heptose 1,7-bisphosphate. ATP + D-glycero-beta-D-manno-Heptose 7-phosphate <=> ADP + D-glycero-beta-D-manno-Heptose 1,7-bisphosphate (R05646, EC 2.7.1.167). Catalysed by D-glycero-beta-D-manno-heptose-7-phosphate kinase: rfaE1 (LBX01_02775).
3. D-glycero-beta-D-manno-Heptose 1,7-bisphosphate <=> D-glycero-beta-D-manno-Heptose 1-phosphate. Reaction R05647.
4. D-glycero-beta-D-manno-Heptose 1-phosphate <=> ADP-D-glycero-beta-D-manno-heptose. ATP + D-glycero-beta-D-manno-Heptose 1-phosphate <=> Diphosphate + ADP-D-glycero-beta-D-manno-heptose (R05644, EC 2.7.7.70). Catalysed by D-glycero-beta-D-manno-heptose 1-phosphate adenylyltransferase: rfaE2 (LBX01_02785).
5. ADP-D-glycero-beta-D-manno-heptose <=> ADP-L-glycero-beta-D-manno-heptose (R05176, EC 5.1.3.20). Catalysed by ADP-L-glycero-D-manno-heptose 6-epimerase: rfaD (LBX01_02780).

[C1-unit interconversion, prokaryotes (module M00140, partly present)]
1. Tetrahydrofolate <=> 5,10-Methylenetetrahydrofolate. 5,10-Methylenetetrahydrofolate + Glycine + H2O <=> Tetrahydrofolate + L-Serine (R00945, EC 2.1.2.1). Catalysed by glycine hydroxymethyltransferase: LBX01_11375.
2. 5,10-Methylenetetrahydrofolate <=> 5,10-Methenyltetrahydrofolate. 5,10-Methylenetetrahydrofolate + NADP+ <=> 5,10-Methenyltetrahydrofolate + NADPH (R01220, EC 1.5.1.5). Catalysed by methylenetetrahydrofolate dehydrogenase (NADP+) / methenyltetrahydrofolate cyclohydrolase: folD (LBX01_07800).
3. 5,10-Methenyltetrahydrofolate <=> 10-Formyltetrahydrofolate. 5,10-Methenyltetrahydrofolate + H2O <=> 10-Formyltetrahydrofolate + H+ (R01655, EC 3.5.4.9). Catalysed by methylenetetrahydrofolate dehydrogenase (NADP+) / methenyltetrahydrofolate cyclohydrolase: folD.
4. 10-Formyltetrahydrofolate <=> Tetrahydrofolate. Reaction R00943.

[NAD biosynthesis, aspartate => quinolinate => NAD (module M00115, partly present)]
1. L-Aspartate <=> Iminoaspartate. L-Aspartate + Oxygen <=> Iminoaspartate + Hydrogen peroxide (R00481, EC 1.4.3.16). Catalysed by L-aspartate oxidase: nadB (LBX01_07885).
2. Iminoaspartate <=> Quinolinate. Quinolinate + 2 H2O + Orthophosphate <=> Iminoaspartate + Glycerone phosphate (R04292, EC 2.5.1.72). Catalysed by quinolinate synthase: nadA (LBX01_00965).
3. Quinolinate <=> Nicotinate D-ribonucleotide. Nicotinate D-ribonucleotide + Diphosphate + CO2 <=> Quinolinate + 5-Phospho-alpha-D-ribose 1-diphosphate (R03348, EC 2.4.2.19). Catalysed by nicotinate-nucleotide pyrophosphorylase (carboxylating): nadC (LBX01_04920).
